Butanoate metabolism in Dorea longicatena DSM 13814
Subsystem of MegaModel for ASV00099;seqs=297837;samples=574 from 1 members (ModelSEED/MicrobiomeNotebooks), a genome-scale metabolic model of Dorea longicatena DSM 13814. It holds 3 reactions and 2 genes.
The model file names no subsystems; reactions are grouped by the subsystem or pathway that their identifiers have in BiGG, VMH, KEGG or MetaCyc, so a group may be only a fragment of its pathway.

1. 4-Hydroxybutanoate:NAD+ oxidoreductase (4HBNOX), EC 1.1.1.61
   4-Hydroxybutanoate + NAD+ ⇌ NADH + Succinic semialdehyde + H+  (cytosol)
   Genes: 411462.6.peg.1889
   MetaNetX MNXR5495

2. Acetyl-CoA:acetoacetyl-CoA transferase, reversible (ACACCTr), EC 2.8.3.8
   Acetoacetyl-CoA + Acetate ⇌ Acetoacetate + Acetyl-CoA  (cytosol)
   Genes: 411462.6.peg.2
   MetaNetX MNXR340

3. Acetyl-CoA:butyrate-CoA transferase, reversible (BUTCTr), EC 2.8.3.8
   Butanoyl-CoA + Acetate ⇌ Butyrate + Acetyl-CoA  (cytosol)
   Genes: 411462.6.peg.2
   MetaNetX MNXR980